Valine, leucine and isoleucine degradation in Gardnerella pickettii JCP7659
Subsystem of 1261059.4 (emmamglass/bacterialvaginosis_interactions), a genome-scale metabolic model of Gardnerella pickettii JCP7659. It holds 4 reactions and 3 genes.
The model file names no subsystems; reactions are grouped by the subsystem or pathway that their identifiers have in BiGG, VMH, KEGG or MetaCyc, so a group may be only a fragment of its pathway.
Identifiers like gvg:HMPREF0421_21230 are KEGG genes, often of other species, which seem to stand in for this genome's matching genes.

- Propionyl-CoA + ATP + H2CO3 => D-methylmalonyl-CoA + ADP + Phosphate + H+ in the cytosol. Propionyl-Coa Carboxylase (EC 6.4.1.3), encoded by gvg:HMPREF0421_21230 or gvh:HMPREF9231_0304.
- 2-Oxoglutarate + L-Valine <=> L-Glutamate + 3-Methyl-2-oxobutanoate in the cytosol. Valine Transaminase (EC 2.6.1.42, 2.6.1.6), encoded by gvh:HMPREF9231_0841.
- L-Isoleucine + 2-Oxoglutarate <=> 3MOP + L-Glutamate in the cytosol. Isoleucine Transaminase (EC 2.6.1.42), encoded by gvh:HMPREF9231_0841.
- L-Leucine + 2-Oxoglutarate <=> 4MOP + L-Glutamate in the cytosol. BRANCHED-CHAINAMINOTRANSFERLEU-RXN (EC 2.6.1.42, 2.6.1.6, 2.6.1.67), encoded by gvh:HMPREF9231_0841.

Genes: gvg:HMPREF0421_21230, gvh:HMPREF9231_0304, gvh:HMPREF9231_0841